Path2Models BMID000000141740: Aflatoxin biosynthesis
Organism: Catenulispora acidiphila (strain DSM 44928 / NRRL B-24433 / NBRC 102108 / JCM 14897)
1 reaction and 5 genes.
The model assigns no subsystems; reactions are grouped by the KEGG pathway of their KEGG reaction, so a group may be only a fragment of its pathway. Arrows are two-way because the pipeline did not curate directions.

1. Acetyl-CoA:carbon-dioxide ligase (ADP-forming) (MNXR358_i), EC 6.4.1.2
   H(+) + malonyl-CoA(5-) + ADP + phosphate ⇌ acetyl-CoA(4-) + ATP + bicarbonate  (intracellular)
   Genes: Caci_1091 or Caci_1092 or Caci_1093 or Caci_0809 or Caci_3538